Aminobenzoate degradation - Thermaerobacter sp. PB12/4term
KEGG pathway thep00627
Organism: Thermaerobacter sp. PB12/4term (Prokaryotes > Bacteria > Clostridia > Thermaerobacter)
Genes are placed on KEGG's reference pathway by orthology. The organism may not use every step.
Class: Metabolism > Xenobiotics biodegradation and metabolism

## Reactions
- Benzoyl phosphate => Benzoate. Benzoyl phosphate + H2O <=> Benzoate + Orthophosphate (R01421, EC 3.6.1.7). Catalysed by acylphosphatase: DYI95_004010.
- Crotonoyl-CoA => (S)-3-Hydroxybutanoyl-CoA. (S)-3-Hydroxybutanoyl-CoA <=> Crotonoyl-CoA + H2O (R03026, EC 4.2.1.17). Catalysed by enoyl-CoA hydratase: DYI95_007015.
- Benzamide => Benzoate. Benzamide + H2O <=> Benzoate + Ammonia (R05590, EC 3.5.1.4). Catalysed by amidase: DYI95_009175.
